Pseudomonas_SEED_model (YongNie-PKU/GSMM-models): genome-scale metabolic model of an organism or community that the file does not name
File B6.sbml in the GitHub repository YongNie-PKU/GSMM-models.

The model has 1544 reactions, 1697 metabolites and 986 genes. Metabolites by compartment: cytosol_0 1509, extracellular_0 188.
The model file names no subsystems; reactions are grouped by the subsystem or pathway that their identifiers have in BiGG, VMH, KEGG or MetaCyc, so a group may be only a fragment of its pathway.

Subsystems (reactions, genes):
- Reactions with no subsystem: 389, 308
- Transport: 109, 145
- Exchange and demand reactions: 97, 0
- Purine metabolism: 58, 51
- Pyrimidine metabolism: 41, 38
- Arginine and proline metabolism: 34, 52
- Glycine, serine and threonine metabolism: 32, 65
- Porphyrin and chlorophyll metabolism: 29, 21
- Valine, leucine and isoleucine degradation: 22, 24
- Glycolysis / Gluconeogenesis: 22, 46
- Cysteine and methionine metabolism: 20, 28
- Histidine metabolism: 20, 29
- Pentose phosphate pathway: 20, 27
- Phenylalanine, tyrosine and tryptophan biosynthesis: 20, 30
- Glyoxylate and dicarboxylate metabolism: 19, 32
- Fatty acid elongation: 18, 10
- Alanine, aspartate and glutamate metabolism: 18, 30
- Lipopolysaccharide biosynthesis: 18, 14
- Benzoate degradation: 16, 16
- Fatty acid biosynthesis: 16, 15
- Folate biosynthesis: 14, 13
- Pyruvate metabolism: 14, 16
- Phenylalanine metabolism: 13, 22
- Lysine degradation: 13, 13
- Pantothenate and CoA biosynthesis: 13, 13
- Biosynthesis of unsaturated fatty acids: 13, 2
- Ubiquinone and other terpenoid-quinone biosynthesis: 13, 17
- Vitamin B6 metabolism: 12, 11
- Terpenoid backbone biosynthesis: 12, 7
- Nicotinate and nicotinamide metabolism: 12, 16
- Citrate cycle (TCA cycle): 11, 16
- Propanoate metabolism: 11, 11
- Naphthalene degradation: 11, 12
- Fructose and mannose metabolism: 10, 16
- One carbon pool by folate: 10, 8
- Valine, leucine and isoleucine biosynthesis: 10, 9
- beta-Alanine metabolism: 9, 24
- Riboflavin metabolism: 9, 11
- Amino sugar and nucleotide sugar metabolism: 9, 14
- Glycerophospholipid metabolism: 9, 12
- Glutathione metabolism: 8, 14
- Tryptophan metabolism: 8, 9
- Lysine biosynthesis: 8, 6
- Tyrosine metabolism: 8, 15
- Peptidoglycan biosynthesis: 7, 5
- Pentose and glucuronate interconversions: 7, 14
- Primary bile acid biosynthesis: 7, 6
- Thiamine metabolism: 7, 5
- Starch and sucrose metabolism: 7, 6
- Ascorbate and aldarate metabolism: 7, 8
- Fatty Acid Degradation: 7, 21
- Streptomycin biosynthesis: 6, 8
- Inositol phosphate metabolism: 6, 7
- Anthocyanin biosynthesis: 6, 1
- Limonene and pinene degradation: 5, 5
- Chlorocyclohexane and chlorobenzene degradation: 5, 4
- Phenylpropanoid biosynthesis: 5, 2
- Retinol metabolism: 5, 11
- Carbon fixation in photosynthetic organisms: 5, 8
- Tropane, piperidine and pyridine alkaloid biosynthesis: 4, 3
- Nitrogen metabolism: 4, 3
- Butanoate metabolism: 4, 11
- Geraniol degradation: 4, 4
- Steroid biosynthesis: 4, 3
- D-Glutamine and D-glutamate metabolism: 4, 3
- Isoquinoline alkaloid biosynthesis: 4, 2
- Aminobenzoate degradation: 4, 6
- Biotin metabolism: 4, 3
- Taurine and hypotaurine metabolism: 4, 5
- Methane metabolism: 3, 4
- alpha-Linolenic acid metabolism: 3, 2
- Phosphonate and phosphinate metabolism: 3, 3
- Cyanoamino acid metabolism: 3, 4
- Xylene degradation: 3, 3
- Flavone and flavonol biosynthesis: 3, 2
- Galactose metabolism: 3, 9
- Sulfur metabolism: 3, 3
- Polycyclic aromatic hydrocarbon degradation: 3, 3
- Chloroalkane and chloroalkene degradation: 3, 10
- Drug metabolism - cytochrome P450: 3, 9
- Toluene degradation: 3, 5
- Synthesis and degradation of ketone bodies: 3, 4
- Glycerolipid metabolism: 3, 19
- Caprolactam degradation: 2, 3
- glycerol-3-phosphate to cytochrome bo oxidase electron transfer: 2, 1
- L-idonate degradation: 2, 1
- Fluorobenzoate degradation: 2, 2
- Carbon fixation pathways in prokaryotes: 2, 5
- catechol degradation to beta-ketoadipate: 2, 2
- Polyketide sugar unit biosynthesis: 2, 3
- Arachidonic acid metabolism: 2, 3
- Ether lipid metabolism: 2, 1
- D-Arginine and D-ornithine metabolism: 2, 2
- superpathway of chorismate metabolism: 2, 3
- Styrene degradation: 2, 5
- Lipid A-core biosynthesis (E. coli K-12): 2, 1
- 4-hydroxyphenylacetate degradation: 2, 1
- adenosylcobalamin biosynthesis II (aerobic): 2, 2
- D-Alanine metabolism: 2, 1
- aerobic respiration I (cytochrome c): 2, 7
- Zeatin biosynthesis: 2, 1
- long-chain fatty acid activation: 2, 6
- Drug metabolism - other enzymes: 2, 2
- Biosynthesis of siderophore group nonribosomal peptides: 1, 3
- thiocyanate degradation II: 1, 1
- superpathway of purines degradation in plants: 1, 1
- homospermidine biosynthesis: 1, 1
- (aminomethyl)phosphonate degradation: 1, 1
- kievitone detoxification: 1, 1
- anaerobic aromatic compound degradation (Thauera aromatica): 1, 1
- pyruvate fermentation to opines: 1, 1
- Flavonoid biosynthesis: 1, 2
- N-methyl-Δ1-pyrrolinium cation biosynthesis: 1, 1
- Monoterpenoid biosynthesis: 1, 1
- fructan biosynthesis: 1, 1
- Steroid hormone biosynthesis: 1, 1
- glycerol degradation I: 1, 1
- citrate lyase activation: 1, 1
- superpathway of phospholipid biosynthesis I (bacteria): 1, 1
- Clavulanic acid biosynthesis: 1, 1
- acetyl-CoA fermentation to butanoate II: 1, 1
- Lipoic acid metabolism: 1, 1
- succinoglycan biosynthesis: 1, 1
- Indole alkaloid biosynthesis: 1, 1
- superoxide radicals degradation: 1, 3
- choline-O-sulfate degradation: 1, 1
- TCA cycle VII (acetate-producers): 1, 2
- rubber biosynthesis: 1, 1
- sophoraflavanone G biosynthesis: 1, 1
- gallate degradation II: 1, 1
- D-galacturonate degradation II: 1, 1
- formaldehyde oxidation II (glutathione-dependent): 1, 1
- heterolactic fermentation: 1, 1
- superpathway of phospholipid biosynthesis II (plants): 1, 1
- ATP biosynthesis: 1, 6
- Stilbenoid, diarylheptanoid and gingerol biosynthesis: 1, 1
- Isoflavonoid biosynthesis: 1, 1
- L-carnitine degradation II: 1, 1
- superpathway of methylglyoxal degradation: 1, 1
- acetoin degradation: 1, 3
- L-carnitine degradation I: 1, 1
- Selenocompound metabolism: 1, 1
- Metabolism of xenobiotics by cytochrome P450: 1, 9
- Glycosphingolipid biosynthesis - ganglio series: 1, 1
- pyruvate fermentation to hexanol (engineered): 1, 1
- L-lysine biosynthesis V: 1, 2
- Sesquiterpenoid and triterpenoid biosynthesis: 1, 1
- Atrazine degradation: 1, 2
- superpathway of cytosolic glycolysis (plants), pyruvate dehydrogenase and TCA cycle: 1, 3
- Bisphenol degradation: 1, 1
- L-cysteine degradation III: 1, 1
- pentose phosphate pathway (oxidative branch) I: 1, 3
- beta-alanine biosynthesis II: 1, 1
- 2'-deoxymugineic acid phytosiderophore biosynthesis: 1, 1
- superpathway of (Kdo)2-lipid A biosynthesis: 1, 0

Biomass reaction GramNegativeBiomass auto biomass: 0.00309647 NADP + 0.246697 L-Arginine + 0.0160207 dATP + Protein biosynthesis + 0.00309647 Calomide + 0.00309647 Co2+ + 0.00309647 Spermidine + 0.010648 Diisoheptadecanoylphosphatidylglycerol + 0.010648 Anteisoheptadecanoylcardiolipin (B. subtilis) + 0.00309647 Zn2+ + 0.00309647 ACP + 0.00309647 Pyridoxal phosphate + 0.010648 phosphatidylethanolamine dioctadecanoyl + 0.00309647 FAD + 0.0761465 L-Cysteine + 0.00309647 GSH + 0.00309647 CoA + 0.0160207 TTP + 0.135407 GTP + 0.00309647 10-Formyltetrahydrofolate + 0.010648 Diisoheptadecanoylphosphatidylethanolamine + 0.0250106 Bactoprenyl diphosphate + 0.0250106 core oligosaccharide lipid A + 0.00309647 fe3 + 0.00309647 5-Methyltetrahydrofolate + 0.00309647 NAD + 0.127801 L-Methionine + 0.200831 L-Aspartate + 0.00309647 Mn2+ + 0.0160207 dGTP + 0.00309647 Ca2+ + 0.00309647 S-Adenosyl-L-methionine + 0.00309647 Sulfate + 0.00309647 Cl- + DNA replication + 0.50987 Glycine + 0.211073 L-Threonine + 0.0908319 UTP + 0.179456 L-Serine + 0.010648 Isoheptadecanoylcardiolipin (B. subtilis) + 0.00309647 Siroheme + 0.200831 L-Asparagine + 0.0792636 L-Histidine + 40.1102 ATP + 0.00309647 Ubiquinone-8 + 0.00309647 Heme + 0.00309647 Riboflavin + 0.00309647 K+ + 0.0160207 dCTP + 0.00309647 Cu2+ + 0.427934 L-Alanine + 0.010648 Phosphatidylglycerol dioctadecanoyl + 0.219088 L-Glutamate + RNA transcription + 0.352233 L-Valine + 0.219088 L-Glutamine + 0.00309647 TPP + 0.00309647 Fe2+ + 0.0250106 Peptidoglycan polymer (n subunits) + 0.010648 Stearoylcardiolipin (B. subtilis) + 0.154519 L-Phenylalanine + 0.010648 Dianteisoheptadecanoylphosphatidylglycerol + 0.375389 L-Leucine + 0.010648 Dianteisoheptadecanoylphosphatidylethanolamine + 0.0841036 CTP + 0.120677 L-Tyrosine + 0.00309647 Mg + 35.5403 H2O + 0.00309647 2-Demethylmenaquinone 8 + 0.00309647 Tetrahydrofolate + 0.241799 L-Isoleucine + 0.184355 L-Proline + 0.00309647 Putrescine + 0.285438 L-Lysine + 0.00309647 Menaquinone 8 + 0.0472019 L-Tryptophan => 0.0250106 Peptidoglycan polymer (n-1 subunits) + 0.00309647 Cobinamide + Biomass + 0.484601 PPi + 0.00309647 Dimethylbenzimidazole + 40 H+ + 0.00309647 apo-ACP + 39.9969 Phosphate + 40 ADP